AGORA2 Escherichia coli KTE46: Nucleotide interconversion
Organism: Escherichia coli KTE46
86 reactions and 76 genes.

reaction | equation | compartment | EC | gene rule | PMID
2,3-Cyclic UMP 3-nucleotidohydrolase | 2,3-cyclic UMP(1-) + Water → 3-UMP(2-) + proton | cytosol | 3.1.4.16 | A1S1_RS01810 | -
2,3-Cyclic CMP 3-nucleotidohydrolase | 2,3-Cyclic CMP + Water → 3-cmp + proton | cytosol | 3.1.4.16 | A1S1_RS01810 | -
2,3-Cyclic AMP 3-nucleotidohydrolase | 2,3-Cyclic AMP + Water → 3-AMP(2-) + proton | cytosol | 3.1.4.16 | A1S1_RS01810 | -
2,3-Cyclic GMP 3-nucleotidohydrolase | 2,3-Cyclic GMP + Water → 3-GMP + proton | cytosol | 3.1.4.16 | A1S1_RS01810 | -
Adenylate Kinase | AMP + ATP ⇌ 2 ADP | cytosol | 2.7.4.3 | 1182653.3.402_17.peg | -
Adentylate Kinase (GTP) | AMP + GTP ⇌ ADP + GDP | cytosol | 2.7.4.10, 2.7.4.4 | 1182653.3.402_17.peg | -
Adenylate Cyclase | ATP → 3,5-cyclic AMP(1-) + Diphosphate | cytosol | 4.6.1.1 | (A1S1_RS04070 or A1S1_RS07765 or WP_000281691.1) or (WP_000281691.1 or A1S1_RS07765 or A1S1_RS04070) | -
3, 5-Cyclic-Nucleotide Phosphodiesterase | 3,5-cyclic AMP(1-) + Water → AMP + proton | cytosol | 3.1.4.17, 3.1.4.53 | A1S1_RS07880 | -
ADPribose Diphosphatase | ADPribose + Water → AMP + 2 proton + alpha-D-Ribose 5-phosphate | cytosol | 3.6.1.13 | WP_000917117.1 or A1S1_RS07870 | -
AMP nucleosidase | AMP + Water → Adenine + alpha-D-Ribose 5-phosphate | cytosol | 3.2.2.4 | WP_001060226.1 or A1S1_RS13460 | -
adenine deaminase | Adenine + Water + proton → Hypoxanthine + Ammonium | cytosol | 3.5.4.2 | A1S1_RS04710 or WP_001065681.1 | -
hypoxanthine dehydrogenase | Water + Hypoxanthine + Nicotinamide adenine dinucleotide → proton + Nicotinamide adenine dinucleotide - reduced + Xanthine | cytosol | 1.17.1.4 | A1S1_RS08880 or A1S1_RS08875 or A1S1_RS08870 | -
Purine-Nucleoside Phosphorylase (Xanthosine) | hydrogenphosphate + xanthosine ⇌ alpha-D-Ribose 1-phosphate + Xanthine | cytosol | 2.4.2.-, 2.4.2.1 | A1S1_RS01115 or A1S1_RS11345 or (WP_000283878.1 or WP_000224879.1) | -
Purine-Nucleoside Phosphorylase (Adenosine) | Adenosine + hydrogenphosphate ⇌ Adenine + alpha-D-Ribose 1-phosphate | cytosol | 2.4.2.1 | A1S1_RS01115 or A1S1_RS11345 or (WP_000224879.1 or WP_000283878.1) | -
Ap4A hydrolase | P(1),P(4)-bis(5-adenosyl) tetraphosphate(4-) + Water → 2 ADP + 2 proton | cytosol | 3.6.1.41 | A1S1_RS00775 | -
3, 5-Bisphosphate Nucleotidase | Water + adenosine 3,5-bismonophosphate(4-) → AMP + hydrogenphosphate | cytosol | 3.1.3.7, 3.1.3.97 | A1S1_RS01805 | -
3,5-Cyclic-nucleotide 5-nucleotidohydrolase | 3,5-Cyclic nucleotide + Water ⇌ Nucleoside 5-phosphate | cytosol | - | A1S1_RS07880 | -
ATPcytidine 5-Phosphotransferase | ATP + Cytidine → ADP + CMP + proton | cytosol | 2.7.1.213, 2.7.1.48 | A1S1_RS12915 or WP_001295424.1 or (A1S1_RS09185 or WP_000808354.1) | -
cytidine kinase (GTP) | Cytidine + GTP → CMP + GDP + proton | cytosol | 2.7.1.213, 2.7.1.48 | A1S1_RS12915 or WP_001295424.1 or (A1S1_RS09185 or WP_000808354.1) | -
Cytidylate Kinase (CMP) | ATP + CMP ⇌ ADP + CDP | cytosol | 2.7.4.14, 2.7.4.25 | WP_000125016.1 or A1S1_RS18730 | -
adenylate kinase (CTP) | AMP + CTP ⇌ ADP + CDP | cytosol | - | 1182653.3.402_17.peg | -
Nucleoside-Diphosphate Kinase (ATP:CDP) | ATP + CDP ⇌ ADP + CTP | cytosol | 2.7.4.6 | A1S1_RS10640 or WP_000963837.1 | -
dCTP deaminase | CTP + Water + proton → Ammonium + UTP | cytosol | 3.5.4.13 | WP_001234767.1 or A1S1_RS12920 | -
CTP Synthase (NH3) | ATP + Ammonium + UTP → ADP + CTP + 2 proton + hydrogenphosphate | cytosol | 6.3.4.2 | A1S1_RS09300 or (WP_000207680.1 or A1S1_RS07240) | -
ribonucleoside-triphosphate reductase (CTP) | CTP + Reduced thioredoxin → dCTP + Water + Oxidized thioredoxin | cytosol | 1.17.4.2 | A1S1_RS01695 | -
adenylate kinase (dCTP) | AMP + dCTP ⇌ ADP + dCDP | cytosol | - | 1182653.3.402_17.peg | -
Cytidylate Kinase (dCMP) | ATP + dCMP ⇌ ADP + dCDP | cytosol | 2.7.4.13, 2.7.4.14, 2.7.4.25 | A1S1_RS18730 or WP_000125016.1 | -
Nucleoside-Diphosphate Kinase (ATP:dCDP) | ATP + dCDP ⇌ ADP + dCTP | cytosol | 2.7.4.6 | A1S1_RS10640 or WP_000963837.1 | -
dCTP deaminase | dCTP + Water + proton → dUTP + Ammonium | cytosol | 3.5.4.13 | WP_001234767.1 or A1S1_RS12920 | -
adenylate kinase (dUTP) | AMP + dUTP ⇌ ADP + dUDP | cytosol | - | 1182653.3.402_17.peg | -
Nucleoside-Diphosphate Kinase (ATP:dUDP) | ATP + dUDP ⇌ ADP + dUTP | cytosol | 2.7.4.6 | A1S1_RS10640 or WP_000963837.1 | -
ATP:dUMP Phosphotransferase | ATP + dUMP ⇌ ADP + dUDP | cytosol | 3.2.1.18 | (WP_001295237.1 or A1S1_RS02425 or A1S1_RS04845) or WP_001257005.1 | -
UTPcytidine 5-phosphotransferase | Cytidine + UTP → CMP + proton + UDP | cytosol | 2.7.1.48 | A1S1_RS12915 or WP_001295424.1 or (A1S1_RS09185 or WP_000808354.1) | -
Nucleoside-Diphosphate Kinase (ATP:UDP) | ATP + UDP ⇌ ADP + UTP | cytosol | 2.7.4.6 | 1182653.3.2524_16.peg | -
ribonucleoside-triphosphate reductase (UTP) | Reduced thioredoxin + UTP → dUTP + Water + Oxidized thioredoxin | cytosol | 1.17.4.2 | A1S1_RS01695 | -
Uridine triphosphate:AMP phosphotransferase | AMP + UTP ⇌ ADP + UDP | cytosol | 2.7.4.10 | 1182653.3.402_17.peg | -
Ribonucleoside-Diphosphate Reductase (CDP) | CDP + Reduced thioredoxin → dCDP + Water + Oxidized thioredoxin | cytosol | 1.17.4.1 | A1S1_RS12095 or (A1S1_RS09810 and A1S1_RS09820 and A1S1_RS09815) or A1S1_RS12100 | -
Deoxyguanylate Kinase (dGMP:ATP) | ATP + dGMP ⇌ ADP + dGDP | cytosol | 2.7.4.12, 2.7.4.13, 2.7.4.8 | (WP_001295237.1 or A1S1_RS04845 or A1S1_RS02425) or (WP_001295237.1 or A1S1_RS04845 or A1S1_RS02425) | -
adenylate kinase (dGTP) | AMP + dGTP ⇌ ADP + dGDP | cytosol | - | 1182653.3.402_17.peg | -
Nucleoside-Diphosphate Kinase (ATP:dGDP) | ATP + dGDP ⇌ ADP + dGTP | cytosol | 2.7.4.6 | A1S1_RS10640 or WP_000963837.1 | -
Nucleoside triphosphate tripolyhydrolase | dGTP + Water → Deoxyguanosine + triphosphate(5-) | cytosol | 3.1.5.1 | WP_000057086.1 | -
adenylate kinase (Inorganic triphosphate) | AMP + triphosphate(5-) ⇌ ADP + Diphosphate | cytosol | 2.7.4.3 | WP_001220233.1 or A1S1_RS20805 | -
Deoxyuridine Kinase (ATP:Deoxyuridine) | ATP + Deoxyuridine → ADP + dUMP + proton | cytosol | 2.7.1.145, 2.7.1.21 | (WP_000068076.1 or A1S1_RS16695) or WP_001173653.1 | -
Thymidylate Synthase | dUMP + 5,10-Methylenetetrahydrofolate → 7,8-Dihydrofolate + dTMP | cytosol | 2.1.1.45 | 1182653.3.2849_20.peg | -
DTMP Kinase | ATP + dTMP → ADP + dTDP | cytosol | 2.7.4.12, 2.7.4.13, 2.7.4.9 | A1S1_RS17605 or WP_001257005.1 | -
adenylate kinase (dTTP) | AMP + dTTP ⇌ ADP + dTDP | cytosol | - | 1182653.3.402_17.peg | -
Nucleoside-Diphosphate Kinase (ATP:dTDP) | ATP + dTDP ⇌ ADP + dTTP | cytosol | 2.7.4.6 | A1S1_RS10640 or WP_000963837.1 | -
Deoxyuridine Phosphorylase | Deoxyuridine + hydrogenphosphate ⇌ 2-Deoxy-D-ribose 1-phosphate + uracil | cytosol | 2.4.2.1, 2.4.2.2, 2.4.2.3, 2.4.2.4 | A1S1_RS01115 or (WP_000224879.1 or WP_000283878.1) | -
guanosine-5-triphosphate,3-diphosphate diphosphatase | Guanosine 3-diphosphate 5-triphosphate + Water → proton + hydrogenphosphate + Guanosine 3,5-bis(diphosphate) | cytosol | 3.6.1.40 | A1S1_RS04205 or WP_001442068.1 | -
guanosine-3,5-bis(diphosphate) 3-diphosphatase | Water + Guanosine 3,5-bis(diphosphate) → GDP + Diphosphate | cytosol | 3.1.7.2 | A1S1_RS04835 or A1S1_RS09280 | -
Inosine hydrolase | Water + Inosine → Hypoxanthine + D-ribose | cytosol | 3.2.2.8 | A1S1_RS00885 or A1S1_RS12460 | -
Nucleoside-Diphosphate Kinase (ATP:GDP) | ATP + GDP ⇌ ADP + GTP | cytosol | 2.7.4.6 | A1S1_RS10640 or WP_000963837.1 | -
Nucleoside-Diphosphate Kinase (ATP:DIDP) | ATP + dIDP ⇌ ADP + dITP(4-) | cytosol | 2.7.4.6 | WP_000963837.1 | -
ATP:nucleoside-phosphate phosphotransferase | ATP + Nucleoside phosphate ⇌ ADP + Nucleoside diphosphate | cytosol | - | WP_001295237.1 or A1S1_RS02425 or A1S1_RS04845 | -
5-Nucleotidase (dAMP) | dAMP(2-) + Water → 2-deoxyadenosine + hydrogenphosphate | cytosol | 3.1.3.5, 3.1.3.89 | A1S1_RS20775 or A1S1_RS03315 or A1S1_RS03310 or A1S1_RS03300 | -
Deoxyadenosine Deaminase | 2-deoxyadenosine + Water + proton → Deoxyinosine + Ammonium | cytosol | 3.5.4.4 | A1S1_RS15335 or WP_000567511.1 | -
5-Nucleotidase (AMP) | AMP + Water → Adenosine + hydrogenphosphate | cytosol | 3.1.3.5 | A1S1_RS20775 or A1S1_RS03300 or A1S1_RS03315 or A1S1_RS03310 | -
Adenosine Kinase | Adenosine + ATP → ADP + AMP + proton | cytosol | 2.7.1.20, 2.7.1.74 | WP_001269524.1 or A1S1_RS00520 | -
5-Nucleotidase (dGMP) | dGMP + Water → Deoxyguanosine + hydrogenphosphate | cytosol | 3.1.3.5, 3.1.3.89 | A1S1_RS03315 or A1S1_RS03310 or A1S1_RS03300 or A1S1_RS20775 | -
3, 5-Cyclic-Nucleotide Phosphodiesterase | 3,5-cyclic GMP(1-) + Water → GMP + proton | cytosol | 3.1.4.17, 3.1.4.35 | A1S1_RS07880 | -
Guanylate Kinase (GMP:ATP) | ATP + GMP ⇌ ADP + GDP | cytosol | 2.7.4.8 | (A1S1_RS04845 or A1S1_RS02425 or WP_001295237.1) or (WP_001295237.1 or A1S1_RS02425 or A1S1_RS04845) | -
guanylate kinase (GMPdATP) | dATP + GMP ⇌ dADP + GDP | cytosol | 2.7.4.8 | A1S1_RS02425 or A1S1_RS04845 or WP_001295237.1 | -
adenylate kinase (dATP) | AMP + dATP ⇌ ADP + dADP | cytosol | - | 1182653.3.402_17.peg | -
Nucleoside-Diphosphate Kinase (ATP:dADP) | ATP + dADP ⇌ ADP + dATP | cytosol | 2.7.4.6 | A1S1_RS10640 or WP_000963837.1 | -
ATP:AMP Phosphotransferase Ec:2.7.4.11 | ATP + dAMP(2-) ⇌ ADP + dADP | cytosol | 2.7.4.11 | A1S1_RS20805 or WP_001220233.1 | -
GMP Reductase | GMP + 2 proton + Nicotinamide adenine dinucleotide phosphate - reduced → IMP + Nicotinamide adenine dinucleotide phosphate + Ammonium | cytosol | 1.7.1.7 | 1182653.3.4623.peg | -
Adenylosuccinate Synthase | L-aspartate + GTP + IMP → N6-(1,2-Dicarboxyethyl)-AMP + GDP + 2 proton + hydrogenphosphate | cytosol | 6.3.4.4 | 1182653.3.4303.peg | -
IMP Dehydrogenase | Water + IMP + Nicotinamide adenine dinucleotide → proton + Nicotinamide adenine dinucleotide - reduced + Xanthosine 5-phosphate | cytosol | 1.1.1.205 | 1182653.3.2510_19.peg | -
GMP Synthase | ATP + L-glutamine + Water + Xanthosine 5-phosphate → AMP + L-glutamate + GMP + 2 proton + Diphosphate | cytosol | 6.3.5.2 | 1182653.3.2511_17.peg | -
5-Nucleotidase (GMP) | GMP + Water → Guanosine + hydrogenphosphate | cytosol | 3.1.3.5 | A1S1_RS03300 or A1S1_RS03310 or A1S1_RS03315 or A1S1_RS20775 | -
Guanosine ribohydrolase | Guanosine + Water → Guanine + D-ribose | cytosol | 3.2.2.1 | A1S1_RS12460 or A1S1_RS00885 | -
guanosine kinase | ATP + Guanosine → ADP + GMP + proton | cytosol | 2.7.1.73 | A1S1_RS20790 | -
Guanosine Aminohydrolase | Guanosine + Water + proton ⇌ Ammonium + xanthosine | cytosol | 3.5.4.15 | A1S1_RS13085 | -
Xanthosine hydrolase | Water + xanthosine → D-ribose + Xanthine | cytosol | 3.2.2.8 | A1S1_RS00885 or A1S1_RS12460 | -
5-Nucleotidase (XMP) | Water + Xanthosine 5-phosphate → hydrogenphosphate + xanthosine | cytosol | 3.1.3.5 | A1S1_RS20775 or A1S1_RS03315 or A1S1_RS03310 or A1S1_RS03300 | -
Ribonucleoside-Diphosphate Reductase (ADP) | ADP + Reduced thioredoxin → dADP + Water + Oxidized thioredoxin | cytosol | 1.17.4.1 | A1S1_RS12095 or (A1S1_RS09815 and A1S1_RS09810 and A1S1_RS09820) or A1S1_RS12100 | -
Ribonucleoside-Diphosphate Reductase (GDP) | GDP + Reduced thioredoxin → dGDP + Water + Oxidized thioredoxin | cytosol | 1.17.4.1 | A1S1_RS12095 or (A1S1_RS09810 and A1S1_RS09820 and A1S1_RS09815) or A1S1_RS12100 | -
Ribonucleoside-Diphosphate Reductase (UDP) | Reduced thioredoxin + UDP → dUDP + Water + Oxidized thioredoxin | cytosol | 1.17.4.1 | A1S1_RS12095 or (A1S1_RS09820 and A1S1_RS09810 and A1S1_RS09815) or A1S1_RS12100 | -
ribonucleoside-triphosphate reductase (ATP) | ATP + Reduced thioredoxin → dATP + Water + Oxidized thioredoxin | cytosol | 1.17.4.2 | A1S1_RS01695 | -
ribonucleoside-triphosphate reductase (GTP) | GTP + Reduced thioredoxin → dGTP + Water + Oxidized thioredoxin | cytosol | 1.17.4.2 | A1S1_RS01695 | -
Sulfate Adenylyltransferase | ATP + proton + sulfate → 5-adenylyl sulfate(2-) + Diphosphate | cytosol | 2.7.7.4 | 1182653.3.2775_9.peg or 1182653.3.2776_10.peg | -
Adenylyl-Sulfate Kinase | 5-adenylyl sulfate(2-) + ATP → ADP + proton + Phosphoadenosine phosphosulfate | cytosol | 2.7.1.25 | 1182653.3.2774.peg | -
Thymidine Kinase (ATP:Thymidine) | ATP + Thymidine → ADP + dTMP + proton | cytosol | 2.7.1.145, 2.7.1.21 | (WP_000068076.1 or A1S1_RS16695) or WP_001173653.1 | -
UMP Kinase | ATP + UMP ⇌ ADP + UDP | cytosol | 2.7.4.14, 2.7.4.22, 2.7.4.4 | (WP_001220233.1 or A1S1_RS20805) or (A1S1_RS02425 or A1S1_RS04845 or WP_001295237.1) | -
ITPcytidine 5-phosphotransferase | Cytidine + ITP(3-) → CMP + proton + IDP(3-) | cytosol | 2.7.4.14 | (A1S1_RS18730 or WP_000125016.1) or (A1S1_RS09185 or WP_000808354.1) | -
Nucleoside-Diphosphate Kinase (ATP:IDP) | ATP + IDP(3-) ⇌ ADP + ITP(3-) | cytosol | 2.7.4.6 | A1S1_RS10640 or WP_000963837.1 | -